AGORA2 Salmonella enterica subsp enterica serovar Enteritidis str 607307 6: Terpenoid backbone biosynthesis
Organism: Salmonella enterica subsp enterica serovar Enteritidis str 607307 6
15 reactions and 9 genes.

- Glyceraldehyde 3-phosphate + H+ + Pyruvate -> CO2 + 1-deoxy-D-xylulose 5-phosphate in the cytosol. 1-deoxy-D-xylulose 5-phosphate synthase (EC 4.1.3.37), encoded by 891413.3.1561.peg.
- 1-deoxy-D-xylulose 5-phosphate + H+ + NADPH <-> 2-C-methyl-D-erythritol 4-phosphate + NADP+ in the cytosol. 1-deoxy-D-xylulose reductoisomerase, reversible (EC 1.1.1.267), encoded by SEEE3076_RS25180.
- 2-C-methyl-D-erythritol 4-phosphate + CTP + H+ -> 4-(cytidine 5-diphospho)-2-C-methyl-D-erythritol + Diphosphate in the cytosol. 2-C-methyl-D-erythritol 4-phosphate cytidylyltransferase (EC 2.7.7.60), encoded by SEEE3076_RS45900.
- 4-(cytidine 5-diphospho)-2-C-methyl-D-erythritol + ATP -> 2-phospho-4-(cytidine 5-diphospho)-2-C-methyl-D-erythritol + ADP + H+ in the cytosol. 4-(cytidine 5-diphospho)-2-C-methyl-D-erythritol kinase (EC 2.7.1.148), encoded by SEEE3076_RS40355.
- 2-phospho-4-(cytidine 5-diphospho)-2-C-methyl-D-erythritol -> 2-C-methyl-D-erythritol 2,4-cyclodiphosphate + CMP in the cytosol. 2-C-methyl-D-erythritol 2,4-cyclodiphosphate synthase (EC 4.6.1.12), encoded by SEEE3076_RS45905.
- 2-C-methyl-D-erythritol 2,4-cyclodiphosphate + NADH -> 1-hydroxy-2-methyl-2-(E)-butenyl 4-diphosphate + H2O + NAD+ in the cytosol. 2C-methyl-D-erythritol 2,4 cyclodiphosphate dehydratase (EC 1.17.7.1), encoded by SEEE3076_RS30000.
- 1-hydroxy-2-methyl-2-(E)-butenyl 4-diphosphate + H+ + NADH -> Dimethylallyl diphosphate + H2O + NAD+ in the cytosol. 1-hydroxy-2-methyl-2-(E)-butenyl 4-diphosphate reductase (dmpp) (EC 1.17.1.2), encoded by SEEE3076_RS26125.
- 1-hydroxy-2-methyl-2-(E)-butenyl 4-diphosphate + H+ + NADPH <-> Dimethylallyl diphosphate + H2O + NADP+ in the cytosol. 4-hydroxy-3-methylbut-2-enyl diphosphate reductase (NADP), reversible (EC 1.17.1.2), encoded by SEEE3076_RS26125.
- 1-hydroxy-2-methyl-2-(E)-butenyl 4-diphosphate + H+ + NADH -> H2O + Isopentenyl diphosphate + NAD+ in the cytosol. 1-hydroxy-2-methyl-2-(E)-butenyl 4-diphosphate reductase (ipdp) (EC 1.17.1.2), encoded by SEEE3076_RS26125.
- 2-trans,6-trans,10-trans-geranylgeranyl diphosphate(3-) + Isopentenyl diphosphate -> all-trans-Pentaprenyl diphosphate + Diphosphate in the cytosol. geranylgeranyltranstransferase (EC 2.5.1.81), encoded by SEEE3076_RS44025.
- Isopentenyl diphosphate + all-trans-Pentaprenyl diphosphate -> all-trans-Hexaprenyl diphosphate + Diphosphate in the cytosol. trans-pentaprenyltranstransferase (EC 2.5.1.90), encoded by SEEE3076_RS44025.
- all-trans-Hexaprenyl diphosphate + Isopentenyl diphosphate -> all-trans-Heptaprenyl diphosphate + Diphosphate in the cytosol. trans-hexaprenyltranstransferase (EC 2.5.1.30), encoded by SEEE3076_RS44025.
- all-trans-Heptaprenyl diphosphate + Isopentenyl diphosphate -> all-trans-Octaprenyl diphosphate + Diphosphate in the cytosol. all-trans-Heptaprenyltransferase (EC 2.5.1.90), encoded by SEEE3076_RS44025.
- 1-hydroxy-2-methyl-2-(E)-butenyl 4-diphosphate + H+ + NADPH -> H2O + Isopentenyl diphosphate + NADP+ in the cytosol. isopentenyl-diphosphateNAD(P)+ oxidoreductase (EC 1.17.1.2), encoded by SEEE3076_RS26125.
- 4-hydroxybenzoate + all-trans-Nonaprenyl diphosphate; solanesyl diphosphate <-> Nonaprenyl-4-hydroxybenzoate + Diphosphate in the cytosol. solanesyl-diphosphate:4-hydroxybenzoate nonaprenyltransferase, encoded by SEEE3076_RS39230.

Genes: SEEE3076_RS40355, SEEE3076_RS26125, SEEE3076_RS25180, 891413.3.1561.peg, SEEE3076_RS44025, SEEE3076_RS30000, SEEE3076_RS45905, SEEE3076_RS45900, SEEE3076_RS39230